KBase model GCF_000010825.1: Carotenoid biosynthesis
Organism: Acetobacter pasteurianus IFO 3283-01
3 reactions and 3 genes.
The model file names no subsystems; reactions are grouped by the subsystem or pathway that their identifiers have in BiGG, VMH, KEGG or MetaCyc, so a group may be only a fragment of its pathway.

- 2 Geranylgeranyl diphosphate => PPi + H+ + Prephytoene diphosphate in the cytosol. Geranylgeranyl-diphosphate:geranylgeranyl-diphosphate geranylgeranyltransferase (EC 2.5.1.32, 2.5.1.99), encoded by APA01_RS00990 and APA01_RS01000 and APA01_RS00995. KEGG R02065.
- Prephytoene diphosphate => PPi + H+ + 15-cis-Phytoene in the cytosol. prephytoene diphosphate:geranylgeranyl-diphosphate geranylgeranyltransferase (EC 2.5.1.32), encoded by APA01_RS00990 and APA01_RS01000 and APA01_RS00995. KEGG R04218.
- Prephytoene diphosphate => PPi + H+ + Phytoene in the cytosol. prephytoene diphosphate:geranylgeranyl-diphosphate geranylgeranyltransferase (EC 2.5.1.32), encoded by APA01_RS00990 and APA01_RS01000 and APA01_RS00995. KEGG R07270.